One subsystem of AGORA2 Klebsiella pneumoniae VAKPC269, a genome-scale metabolic model of Klebsiella pneumoniae VAKPC269, version 2.01: 37 reactions and 53 genes.
Reactions are grouped by the subsystem they have in other AGORA2 strains.

1. acyl-CoA dehydrogenase (Isobutiryl-CoA), EC 1.3.8.1
   2 isobutyryl-CoA(4-) + O2 → 2 2-Methylprop-2-enoyl-CoA + 2 H2O  (cytoplasm)
   Genes: HK43_RS15380 or HK43_RS22605

2. L-2-aminohexanedioate:L-cysteine:L-valine ligase (AMP-forming, valine-inverting)
   L-2-aminoadipate(1-) + 3 ATP + L-cysteine + H2O + L-valine ⇌ 3 AMP + delta(L-2-Aminoadipyl)-L-cysteinyl-D-valine + 3 H+ + 3 Diphosphate  (cytoplasm)
   Genes: WP_002916600.1

3. (2S)-alpha-Leucine 2,3-aminomutase
   L-leucine ⇌ (3R)-beta-Leucine  (cytoplasm)
   Genes: WP_002893882.1 or HK43_RS02580

4. dihydroxy-acid dehydratase (2,3-dihydroxy-3-methylbutanoate), EC 4.2.1.9
   (R)-2,3-Dihydroxy-3-methylbutanoate → 3-methyl-2-oxobutanoate + H2O  (cytoplasm)
   Genes: 1284826.3.708.peg

5. 3-methyl-2-oxobutanoate synthase, EC 2.3.3.13, 4.1.3.12
   3-Carboxy-3-hydroxy-4-methylpentanoate + CoA + H+ ⇌ 3-methyl-2-oxobutanoate + Acetyl-CoA + H2O  (cytoplasm)
   Genes: 1284826.3.4394.peg or 1284826.3.4550.peg

6. Valine Transaminase, EC 2.6.1.42, 2.6.1.6
   2-Oxoglutarate + L-valine ⇌ 3-methyl-2-oxobutanoate + L-glutamate  (cytoplasm)
   Genes: 1284826.3.709_18.peg

7. Valine-pyruvate aminotransferase, reversible, EC 2.6.1.66
   Pyruvate + L-valine ⇌ 3-methyl-2-oxobutanoate + L-alanine  (cytoplasm)
   Genes: 1284826.3.5017.peg

8. Isoleucine Transaminase, EC 2.6.1.42
   2-Oxoglutarate + L-isoleucine ⇌ 3-methyl-2-oxopentanoate + L-glutamate  (cytoplasm)
   Genes: 1284826.3.709_18.peg

9. 2-oxoisovalerate dehydrogenase (acylating; 3-methyl-2-oxopentanoate), EC 1.2.1.25
   3-methyl-2-oxopentanoate + CoA + NAD+ → 2-methylbutanoyl-CoA(4-) + CO2 + NADH  (cytoplasm)

10. (S)-2-methylbutanoyl-CoA:oxygen 2,3-oxidoreductase, EC 1.3.8.1
   2 2-methylbutanoyl-CoA(4-) + O2 → 2 2-methylcrotonoyl-CoA(4-) + 2 H2O  (cytoplasm)
   Genes: HK43_RS22605 or HK43_RS15380

11. Leucine Transaminase, EC 2.6.1.42, 2.6.1.6, 2.6.1.67
   2-Oxoglutarate + L-leucine ⇌ 4-methyl-2-oxopentanoate + L-glutamate  (cytoplasm)
   Genes: 1284826.3.709_18.peg

12. 2-oxoisovalerate dehydrogenase (acylating; 4-methyl-2-oxopentaoate), EC 1.2.1.25
   4-methyl-2-oxopentanoate + CoA + NAD+ ⇌ CO2 + Isovaleryl-CoA + NADH  (cytoplasm)

13. 3-Methylbutanoyl-CoA:(acceptor) 2,3-oxidoreductase, EC 1.3.8.4
   FAD + Isovaleryl-CoA ⇌ 3-methylbut-2-enoyl-CoA(4-) + FADH2  (cytoplasm)
   Genes: WP_004152018.1 or HK43_RS04960 or WP_004151338.1 or HK43_RS04970

14. 3 hydroxyisobutyrate dehydrogenase, EC 1.1.1.31
   3-hydroxy-2-methylpropanoate + NAD+ → 2-methyl-3-oxopropanoate + H+ + NADH  (cytoplasm)
   Genes: WP_002903955.1 or HK43_RS08475 or HK43_RS19545 or WP_071526697.1 or HK43_RS00385 or WP_002903955.1

15. methylmalonate-semialdehyde dehydrogenase, EC 1.2.1.27
   2-methyl-3-oxopropanoate + CoA + NAD+ → CO2 + NADH + Propanoyl-CoA  (cytoplasm)
   Genes: HK43_RS16940

16. (2R,3S)-3-methylmalate:NAD+ oxidoreductase
   D-erythro-3-Methylmalate + NAD+ → 2-Oxobutanoate + CO2 + NADH  (cytoplasm)
   Genes: 1284826.3.4395.peg

17. (S)-2-Aceto-2-hydroxybutanoate pyruvate-lyase (carboxylating), EC 2.2.1.6
   2-Oxobutanoate + Hydroxy ethyl Thiamin diphosphate ⇌ (S)-2-Aceto-2-hydroxybutanoate + Thiamine diphosphate  (cytoplasm)
   Genes: 1284826.3.4391_7.peg or 1284826.3.4392_6.peg or 1284826.3.710_7.peg or 1284826.3.711_6.peg or 1284826.3.873_6.peg or 1284826.3.874_7.peg

18. (S)-2-Aceto-2-hydroxybutanoate isomerase, EC 1.1.1.86, 5.4.99.3
   (S)-2-Aceto-2-hydroxybutanoate ⇌ (R)-3-Hydroxy-3-methyl-2-oxopentanoate  (cytoplasm)
   Genes: WP_002883178.1 or HK43_RS22270 or HK43_RS22270 or WP_002883178.1

19. (R)-2,3-Dihydroxy-3-methylpentanoate:NADP+ oxidoreductase, EC 1.1.1.86
   (R)-2,3-Dihydroxy-3-methylpentanoate + NADP+ ⇌ (R)-3-Hydroxy-3-methyl-2-oxopentanoate + H+ + NADPH  (cytoplasm)
   Genes: HK43_RS22270 or WP_002883178.1 or HK43_RS22270 or WP_002883178.1

20. ketol-acid reductoisomerase (2-Acetolactate), EC 1.1.1.86
   (S)-2-Aceto-2-hydroxybutanoate + H+ + NADPH ⇌ (R)-2,3-Dihydroxy-3-methylpentanoate + NADP+  (cytoplasm)
   Genes: 1284826.3.705.peg

21. Dihydroxy-acid dehydratase (2,3-dihydroxy-3-methylpentanoate), EC 4.2.1.9
   (R)-2,3-Dihydroxy-3-methylpentanoate → 3-methyl-2-oxopentanoate + H2O  (cytoplasm)
   Genes: 1284826.3.708.peg

22. pyruvatethiamin diphosphate acetaldehydetransferase, EC 2.2.1.6
   H+ + Pyruvate + Thiamine diphosphate → CO2 + Hydroxy ethyl Thiamin diphosphate  (cytoplasm)
   Genes: HK43_RS00295 or ((HK43_RS04025 or HK43_RS22240 or HK43_RS21425) and (HK43_RS04030 or HK43_RS21420 or HK43_RS22245 or WP_002888536.1)) or HK43_RS08450 or HK43_RS04210 or WP_004151180.1 or WP_002915043.1 or HK43_RS00295

23. 2-Acetolactate pyruvate-lyase (carboxylating), EC 2.2.1.6
   (S)-2-Acetolactate + Thiamine diphosphate ⇌ Hydroxy ethyl Thiamin diphosphate + Pyruvate  (cytoplasm)
   Genes: 1284826.3.4391_7.peg or 1284826.3.4392_6.peg or 1284826.3.710_7.peg or 1284826.3.711_6.peg or 1284826.3.873_6.peg or 1284826.3.874_7.peg

24. acetolactate synthase, EC 2.2.1.6
   H+ + 2 Pyruvate → (S)-2-Acetolactate + CO2  (cytoplasm)
   Genes: WP_002915043.1 or WP_004151180.1

25. (S)-2-Acetolactate isomerase, EC 5.4.99.3, 1.1.1.86
   (S)-2-Acetolactate ⇌ 2-Oxo-3-hydroxyisovalerate  (cytoplasm)
   Genes: 1284826.3.705.peg

26. ketol-acid reductoisomerase (2,3-dihydroxy-3-methylbutanoate), EC 1.1.1.86
   (R)-2,3-Dihydroxy-3-methylbutanoate + NADP+ ⇌ 2-Oxo-3-hydroxyisovalerate + H+ + NADPH  (cytoplasm)
   Genes: 1284826.3.705.peg

27. ketol-acid reductoisomerase (2,3-dihydroxy-3-methylbutanoate), EC 1.1.1.86
   (R)-2,3-Dihydroxy-3-methylbutanoate + NADP+ ⇌ (S)-2-Acetolactate + H+ + NADPH  (cytoplasm)
   Genes: 1284826.3.705.peg

28. Lipoamide synthase, EC 1.2.4.1
   S-Acetyldihydrolipoamide + Thiamine diphosphate → Hydroxy ethyl Thiamin diphosphate + lipoamide  (cytoplasm)
   Genes: HK43_RS04210

29. 3-isopropylmalate dehydrogenase (EC 1.1.1.85)
   3-Carboxy-2-hydroxy-4-methylpentanoate + NAD+ ⇌ 3-Carboxy-4-methyl-2-oxopentanoate + H+ + NADH  (cytoplasm)
   Genes: 1284826.3.4395.peg

30. 2-Oxo-4-methyl-3-carboxypentanoate decarboxylation, EC 1.1.1.85
   3-Carboxy-4-methyl-2-oxopentanoate + H+ → 4-methyl-2-oxopentanoate + CO2  (cytoplasm)

31. 3-isopropylmalate dehydratase, EC 4.2.1.33
   3-Carboxy-2-hydroxy-4-methylpentanoate ⇌ 2-Isopropylmaleate + H2O  (cytoplasm)
   Genes: 1284826.3.4396_15.peg or 1284826.3.4397_16.peg

32. 2-isopropylmalate hydratase, EC 4.2.1.33
   2-Isopropylmaleate + H2O ⇌ 3-Carboxy-3-hydroxy-4-methylpentanoate  (cytoplasm)
   Genes: 1284826.3.4396_15.peg or 1284826.3.4397_16.peg

33. 2-Methylacetyl-CoA thiolase, EC 2.3.1.16
   2-methylacetoacetyl-CoA(4-) + CoA → Acetyl-CoA + Propanoyl-CoA  (cytoplasm)
   Genes: WP_004151639.1 or HK43_RS02920 or HK43_RS19540 or HK43_RS08480 or HK43_RS00380 or HK43_RS17335

34. (2R,3S)-2-methylmalyl-CoA hydro-lyase (2-methylfumaryl-CoA-forming)
   L-erythro-3-Methylmalyl-CoA ⇌ H2O + H+ + Mesaconyl-CoA  (cytoplasm)
   Genes: HK43_RS19545 or HK43_RS00385

35. methylmalonate-semialdehyde dehydrogenase (propanol), EC 1.2.1.27
   CoA + NAD+ + Propanal → H+ + NADH + Propanoyl-CoA  (cytoplasm)
   Genes: HK43_RS17610

36. methylmalonate-semialdehyde dehydrogenase (malonic semialdehyde), EC 1.2.1.27
   CoA + 3-oxopropanoate + NAD+ → Acetyl-CoA + CO2 + NADH  (cytoplasm)
   Genes: HK43_RS16940

37. 3-oxoacid CoA-transferase (Succinyl-CoA: acetoacetate), EC 2.8.3.5
   Acetoacetate + Succinyl-CoA → Acetoacetyl-CoA + Succinate  (cytoplasm)
   Genes: HK43_RS08485 or HK43_RS08490

Genes: HK43_RS22270, WP_002883178.1, 1284826.3.4394.peg, 1284826.3.4550.peg, 1284826.3.4391_7.peg, 1284826.3.4392_6.peg, 1284826.3.710_7.peg, 1284826.3.711_6.peg, 1284826.3.873_6.peg, 1284826.3.874_7.peg, WP_002915043.1, WP_004151180.1, HK43_RS00295, HK43_RS04025, HK43_RS22240, HK43_RS21425, HK43_RS04030, HK43_RS21420, HK43_RS22245, WP_002888536.1, HK43_RS08450, HK43_RS04210, HK43_RS22605, HK43_RS15380, WP_004152018.1, HK43_RS04960, WP_004151338.1, HK43_RS04970, WP_002916600.1, 1284826.3.705.peg, WP_002893882.1, HK43_RS02580, 1284826.3.708.peg, WP_002903955.1, HK43_RS08475, HK43_RS19545, WP_071526697.1, HK43_RS00385, 1284826.3.709_18.peg, 1284826.3.4395.peg, 1284826.3.4396_15.peg, 1284826.3.4397_16.peg, WP_004151639.1, HK43_RS02920, HK43_RS19540, HK43_RS08480, HK43_RS00380, HK43_RS17335, HK43_RS16940, HK43_RS17610, HK43_RS08485, HK43_RS08490, 1284826.3.5017.peg

Subsystem: Valine, leucine, and isoleucine metabolism